A KEGG organism pathway
Organism: Methanothermobacter sp. CaT2 (Prokaryotes > Archaea > Methanobacteriota > Methanothermobacter)
Projected from a reference pathway through KEGG orthologs, so not all of it need apply to this organism.

[Genes]
- MTCT_1185: translation initiation factor 2 subunit 1 [K03237]
- MTCT_0361: dolichyl-diphosphooligosaccharide---protein glycosyltransferase [K07151; EC 2.4.99.18]
- MTCT_1530: protein transport protein SEC61 subunit gamma and related proteins [K07342]
- MTCT_1496: transitional endoplasmic reticulum ATPase [K13525]
- MTCT_0772: HSP20 family protein [K13993]

The pathway described above: Protein processing in endoplasmic reticulum - Methanothermobacter sp. CaT2
KEGG pathway metc04141
Class: Genetic Information Processing > Folding, sorting and degradation
